output (mishakula-group/BioEMMA_article): tetrapyrrole biosynthesis II (from glycine)
Organism: an organism or community that the file does not name
3 reactions and 3 genes.

1. 5-aminolevulinate hydro-lyase (adding 5-aminolevulinate and cyclizing; porphobilinogen-forming) (rxn00029_c0), EC 4.2.1.24
   2 5-Aminolevulinate → 2 H2O + H+ + Porphobilinogen  (cytosol)
   Genes: BJKHBEAE_04295

2. porphobilinogen:(4-[2-carboxyethyl]-3-[carboxymethyl]pyrrol-2-yl)methyltransferase (hydrolysing) (rxn00060_c0), EC 2.5.1.61
   H2O + 4 Porphobilinogen → 4 NH3 + Hydroxymethylbilane  (cytosol)
   Genes: BJKHBEAE_03081

3. Hydroxymethylbilane hydro-lyase(cyclizing) (rxn02264_c0), EC 4.2.1.75
   Hydroxymethylbilane ⇌ H2O + UroporphyrinogenIII  (cytosol)
   Genes: BJKHBEAE_03080